Pathway: Metabolic pathways - Alcaligenes aquatilis (part 4 of 8)
KEGG pathway aaqu01100
Organism: Alcaligenes aquatilis (Prokaryotes > Bacteria > Betaproteobacteria > Alcaligenes)
Projected from a reference pathway through KEGG orthologs, so not all of it need apply to this organism.
Only part of this genome's gene assignments is listed here.

KDO2-lipid A biosynthesis, Raetz pathway, LpxL-LpxM type (module M00060, partly present):
1. UDP-N-acetyl-alpha-D-glucosamine <=> UDP-3-O-(3-hydroxytetradecanoyl)-N-acetylglucosamine. (3R)-3-Hydroxytetradecanoyl-[acyl-carrier protein] + UDP-N-acetyl-alpha-D-glucosamine <=> Acyl-carrier protein + UDP-3-O-(3-hydroxytetradecanoyl)-N-acetylglucosamine (R04567, EC 2.3.1.129). Catalysed by UDP-N-acetylglucosamine acyltransferase: D3M96_11030.
2. UDP-3-O-(3-hydroxytetradecanoyl)-N-acetylglucosamine <=> UDP-3-O-(3-hydroxytetradecanoyl)-D-glucosamine. UDP-3-O-(3-hydroxytetradecanoyl)-N-acetylglucosamine + H2O <=> UDP-3-O-(3-hydroxytetradecanoyl)-D-glucosamine + Acetate (R04587, EC 3.5.1.108). Catalysed by UDP-3-O-[3-hydroxymyristoyl] N-acetylglucosamine deacetylase: D3M96_04735.
3. UDP-3-O-(3-hydroxytetradecanoyl)-D-glucosamine <=> UDP-2,3-bis(3-hydroxytetradecanoyl)glucosamine. UDP-3-O-(3-hydroxytetradecanoyl)-D-glucosamine + (3R)-3-Hydroxytetradecanoyl-[acyl-carrier protein] <=> UDP-2,3-bis(3-hydroxytetradecanoyl)glucosamine + Acyl-carrier protein (R04550, EC 2.3.1.191). Catalysed by UDP-3-O-[3-hydroxymyristoyl] glucosamine N-acyltransferase: lpxD (D3M96_11040).
4. UDP-2,3-bis(3-hydroxytetradecanoyl)glucosamine <=> Lipid X. UDP-2,3-bis(3-hydroxytetradecanoyl)glucosamine + H2O <=> UMP + Lipid X (R04549, EC 3.6.1.54). Catalysed by UDP-2,3-diacylglucosamine hydrolase: D3M96_06150.
5. UDP-2,3-bis(3-hydroxytetradecanoyl)glucosamine + Lipid X <=> Lipid A disaccharide. UDP-2,3-bis(3-hydroxytetradecanoyl)glucosamine + Lipid X <=> UDP + Lipid A disaccharide (R04606, EC 2.4.1.182). Catalysed by lipid-A-disaccharide synthase: D3M96_11025.
6. Lipid A disaccharide <=> 2,3,2'3'-Tetrakis(3-hydroxytetradecanoyl)-D-glucosaminyl-1,6-beta-D-glucosamine 1,4'-bisphosphate. ATP + Lipid A disaccharide <=> ADP + 2,3,2'3'-Tetrakis(3-hydroxytetradecanoyl)-D-glucosaminyl-1,6-beta-D-glucosamine 1,4'-bisphosphate (R04657, EC 2.7.1.130). Catalysed by tetraacyldisaccharide 4'-kinase: D3M96_08630.
7. 2,3,2'3'-Tetrakis(3-hydroxytetradecanoyl)-D-glucosaminyl-1,6-beta-D-glucosamine 1,4'-bisphosphate <=> 3-Deoxy-D-manno-octulosonyl-lipid IV(A). 2,3,2'3'-Tetrakis(3-hydroxytetradecanoyl)-D-glucosaminyl-1,6-beta-D-glucosamine 1,4'-bisphosphate + CMP-3-deoxy-D-manno-octulosonate <=> 3-Deoxy-D-manno-octulosonyl-lipid IV(A) + CMP (R04658, EC 2.4.99.12). Catalysed by 3-deoxy-D-manno-octulosonic-acid transferase: D3M96_01060.
8. 3-Deoxy-D-manno-octulosonyl-lipid IV(A) <=> KDO2-lipid IVA. 3-Deoxy-D-manno-octulosonyl-lipid IV(A) + CMP-3-deoxy-D-manno-octulosonate <=> KDO2-lipid IVA + CMP (R05074, EC 2.4.99.13). Catalysed by 3-deoxy-D-manno-octulosonic-acid transferase: D3M96_01060.
9. KDO2-lipid IVA <=> Lauroyl-KDO2-lipid IV(A). Dodecanoyl-[acyl-carrier protein] + KDO2-lipid IVA <=> Lauroyl-KDO2-lipid IV(A) + Acyl-carrier protein (R05146, EC 2.3.1.241). Catalysed by Kdo2-lipid IVA lauroyltransferase/acyltransferase: D3M96_01885, D3M96_01890.
10. Lauroyl-KDO2-lipid IV(A) <=> KDO2-lipid A. Reaction R05075.

Methionine biosynthesis, aspartate => homoserine => methionine (module M00017, partly present):
1. L-Aspartate <=> 4-Phospho-L-aspartate. Reaction R00480 (D3M96_06185), as in step 1 of module M00016.
2. 4-Phospho-L-aspartate <=> L-Aspartate 4-semialdehyde. Reaction R02291 (asd), as in step 2 of module M00016.
3. L-Aspartate 4-semialdehyde <=> L-Homoserine. Reaction R01773 (D3M96_06800), as in step 3 of module M00018. Alternatively: Reaction R01775 (D3M96_06800), as in step 3 of module M00018.
4. L-Homoserine <=> O-Succinyl-L-homoserine. Succinyl-CoA + L-Homoserine <=> CoA + O-Succinyl-L-homoserine (R01777, EC 2.3.1.46). Catalysed by homoserine O-acetyltransferase/O-succinyltransferase: D3M96_01690.
5. O-Succinyl-L-homoserine <=> L-Cystathionine. Reaction R03260.
6. From the product of step 3: L-Homoserine <=> O-Phospho-L-homoserine. Reaction R01771 (D3M96_11685), as in step 4 of module M00018.
7. O-Phospho-L-homoserine <=> L-Cystathionine. Reaction R13363.
8. L-Cystathionine <=> L-Homocysteine. L-Cystathionine + H2O <=> L-Homocysteine + Ammonia + Pyruvate (R01286, EC 4.4.1.13). Catalysed by cysteine-S-conjugate beta-lyase: metC (D3M96_00595), metC (D3M96_08485).
9. L-Homocysteine <=> L-Methionine. 5-Methyltetrahydrofolate + L-Homocysteine <=> Tetrahydrofolate + L-Methionine (R00946, EC 2.1.1.13). Catalysed by 5-methyltetrahydrofolate--homocysteine methyltransferase: D3M96_17270. Alternatively: 5-Methyltetrahydropteroyltri-L-glutamate + L-Homocysteine <=> Tetrahydropteroyltri-L-glutamate + L-Methionine (R04405, EC 2.1.1.14). Catalysed by 5-methyltetrahydropteroyltriglutamate--homocysteine methyltransferase: D3M96_09160, D3M96_09170, D3M96_11815.

Reductive citrate cycle (Arnon-Buchanan cycle) (module M00173, partly present):
1. Acetyl-CoA <=> Pyruvate. Reaction R01196 or R10866.
2. Pyruvate <=> Phosphoenolpyruvate. ATP + Pyruvate + H2O <=> AMP + Phosphoenolpyruvate + Orthophosphate (R00199, EC 2.7.9.2). Catalysed by pyruvate, water dikinase: D3M96_11000.
3. Phosphoenolpyruvate <=> Oxaloacetate. Orthophosphate + Oxaloacetate <=> H2O + Phosphoenolpyruvate + CO2 (R00345, EC 4.1.1.31). Catalysed by phosphoenolpyruvate carboxylase: D3M96_01950.
4. Oxaloacetate <=> (S)-Malate. Reaction R00342 (D3M96_06445), as in step 10 of module M00009.
5. (S)-Malate <=> Fumarate. Reaction R01082 (D3M96_04905, fumC), as in step 9 of module M00009.
6. Fumarate <=> Succinate. Reaction R02164 (D3M96_06465, D3M96_06470, sdhC, sdhD), as in step 8 of module M00009.
7. Succinate <=> Succinyl-CoA. Reaction R00405 (D3M96_11800, D3M96_11805), as in step 7 of module M00009.
8. Succinyl-CoA <=> 2-Oxoglutarate. Reaction R01197.
9. 2-Oxoglutarate <=> Isocitrate. Reaction R00267 (D3M96_14560), as in step 3 of module M00009.
10. Isocitrate <=> cis-Aconitate. Reaction R01900 (acnA, acnB), as in step 2 of module M00009.
11. cis-Aconitate <=> Citrate. Reaction R01325 (acnA, acnB), as in step 2 of module M00009.
12. Citrate <=> (3S)-Citryl-CoA. Reaction R01322.
13. (3S)-Citryl-CoA <=> Oxaloacetate + Acetyl-CoA. Reaction R00354.

Pimeloyl-ACP biosynthesis, BioC-BioH pathway, malonyl-ACP => pimeloyl-ACP (module M00572, partly present):
1. Malonyl-[acyl-carrier protein] <=> Malonyl-[acp] methyl ester. S-Adenosyl-L-methionine + Malonyl-[acyl-carrier protein] <=> S-Adenosyl-L-homocysteine + Malonyl-[acp] methyl ester (R09543, EC 2.1.1.197). Catalysed by malonyl-CoA O-methyltransferase: D3M96_17595.
2. Malonyl-[acp] methyl ester <=> 3-Ketoglutaryl-[acp] methyl ester. Malonyl-[acp] methyl ester + Malonyl-[acyl-carrier protein] <=> 3-Ketoglutaryl-[acp] methyl ester + CO2 + Acyl-carrier protein (R10115, EC 2.3.1.179). Catalysed by 3-oxoacyl-[acyl-carrier-protein] synthase II: fabF.
3. 3-Ketoglutaryl-[acp] methyl ester <=> 3-Hydroxyglutaryl-[acp] methyl ester. 3-Ketoglutaryl-[acp] methyl ester + NADPH + H+ <=> 3-Hydroxyglutaryl-[acp] methyl ester + NADP+ (R10116, EC 1.1.1.100). Catalysed by 3-oxoacyl-[acyl-carrier protein] reductase: D3M96_00310, D3M96_01830, D3M96_04460, D3M96_06840, D3M96_08280, D3M96_10355, fabG.
4. 3-Hydroxyglutaryl-[acp] methyl ester <=> Enoylglutaryl-[acp] methyl ester. 3-Hydroxyglutaryl-[acp] methyl ester <=> Enoylglutaryl-[acp] methyl ester + H2O (R10117, EC 4.2.1.59). Catalysed by 3-hydroxyacyl-[acyl-carrier-protein] dehydratase: fabZ.
5. Enoylglutaryl-[acp] methyl ester <=> Glutaryl-[acp] methyl ester. Enoylglutaryl-[acp] methyl ester + NADPH + H+ <=> Glutaryl-[acp] methyl ester + NADP+ (R10118, EC 1.3.1.10). Catalysed by enoyl-[acyl-carrier protein] reductase I: fabI.
6. Glutaryl-[acp] methyl ester <=> 3-Ketopimeloyl-[acp] methyl ester. Glutaryl-[acp] methyl ester + Malonyl-[acyl-carrier protein] <=> 3-Ketopimeloyl-[acp] methyl ester + CO2 + Acyl-carrier protein (R10119, EC 2.3.1.179). Catalysed by 3-oxoacyl-[acyl-carrier-protein] synthase II: fabF.
7. 3-Ketopimeloyl-[acp] methyl ester <=> 3-Hydroxypimeloyl-[acp] methyl ester. 3-Ketopimeloyl-[acp] methyl ester + NADPH + H+ <=> 3-Hydroxypimeloyl-[acp] methyl ester + NADP+ (R10120, EC 1.1.1.100). Catalysed by 3-oxoacyl-[acyl-carrier protein] reductase: D3M96_00310, D3M96_01830, D3M96_04460, D3M96_06840, D3M96_08280, D3M96_10355, fabG.
8. 3-Hydroxypimeloyl-[acp] methyl ester <=> Enoylpimeloyl-[acp] methyl ester. 3-Hydroxypimeloyl-[acp] methyl ester <=> Enoylpimeloyl-[acp] methyl ester + H2O (R10121, EC 4.2.1.59). Catalysed by 3-hydroxyacyl-[acyl-carrier-protein] dehydratase: fabZ.
9. Enoylpimeloyl-[acp] methyl ester <=> Pimeloyl-[acyl-carrier protein] methyl ester. Enoylpimeloyl-[acp] methyl ester + NADPH + H+ <=> Pimeloyl-[acyl-carrier protein] methyl ester + NADP+ (R10122, EC 1.3.1.10). Catalysed by enoyl-[acyl-carrier protein] reductase I: fabI.
10. Pimeloyl-[acyl-carrier protein] methyl ester <=> Pimeloyl-[acyl-carrier protein]. Reaction R09725.

Riboflavin biosynthesis, plants and bacteria, GTP => riboflavin/FMN/FAD (module M00125, partly present):
1. GTP <=> 2,5-Diamino-6-(5-phospho-D-ribosylamino)pyrimidin-4(3H)-one. GTP + 4 H2O <=> Formate + 2,5-Diamino-6-(5-phospho-D-ribosylamino)pyrimidin-4(3H)-one + 2 Orthophosphate (R00425, EC 3.5.4.25). Catalysed by GTP cyclohydrolase II: ribA (D3M96_13080); 3,4-dihydroxy 2-butanone 4-phosphate synthase / GTP cyclohydrolase II: ribB (D3M96_15815).
2. 2,5-Diamino-6-(5-phospho-D-ribosylamino)pyrimidin-4(3H)-one <=> 5-Amino-6-(5'-phosphoribosylamino)uracil. 2,5-Diamino-6-(5-phospho-D-ribosylamino)pyrimidin-4(3H)-one + H2O <=> 5-Amino-6-(5'-phosphoribosylamino)uracil + Ammonia (R03459, EC 3.5.4.26). Catalysed by diaminohydroxyphosphoribosylaminopyrimidine deaminase / 5-amino-6-(5-phosphoribosylamino)uracil reductase: ribD (D3M96_16595).
3. 5-Amino-6-(5'-phosphoribosylamino)uracil <=> 5-Amino-6-(5'-phospho-D-ribitylamino)uracil. 5-Amino-6-(5'-phospho-D-ribitylamino)uracil + NADP+ <=> 5-Amino-6-(5'-phosphoribosylamino)uracil + NADPH + H+ (R03458, EC 1.1.1.193). Catalysed by diaminohydroxyphosphoribosylaminopyrimidine deaminase / 5-amino-6-(5-phosphoribosylamino)uracil reductase: ribD.
4. 5-Amino-6-(5'-phospho-D-ribitylamino)uracil <=> 5-Amino-6-(1-D-ribitylamino)uracil. Reaction R07280.
5. New starting compound: D-Ribulose 5-phosphate <=> L-3,4-Dihydroxybutan-2-one 4-phosphate. D-Ribulose 5-phosphate <=> L-3,4-Dihydroxybutan-2-one 4-phosphate + Formate (R07281, EC 4.1.99.12). Catalysed by 3,4-dihydroxy 2-butanone 4-phosphate synthase / GTP cyclohydrolase II: ribB.
6. 5-Amino-6-(1-D-ribitylamino)uracil + L-3,4-Dihydroxybutan-2-one 4-phosphate <=> 6,7-Dimethyl-8-(D-ribityl)lumazine. 5-Amino-6-(1-D-ribitylamino)uracil + L-3,4-Dihydroxybutan-2-one 4-phosphate <=> 6,7-Dimethyl-8-(D-ribityl)lumazine + 2 H2O + Orthophosphate (R04457, EC 2.5.1.78). Catalysed by 6,7-dimethyl-8-ribityllumazine synthase: D3M96_15810, D3M96_17600.
7. 6,7-Dimethyl-8-(D-ribityl)lumazine <=> Riboflavin. 2 6,7-Dimethyl-8-(D-ribityl)lumazine <=> Riboflavin + 5-Amino-6-(1-D-ribitylamino)uracil (R00066, EC 2.5.1.9). Catalysed by riboflavin synthase: D3M96_10370.
8. Riboflavin <=> FMN. ATP + Riboflavin <=> ADP + FMN (R00549, EC 2.7.1.26). Catalysed by riboflavin kinase / FMN adenylyltransferase: D3M96_08785.
9. FMN <=> FAD. ATP + FMN <=> Diphosphate + FAD (R00161, EC 2.7.7.2). Catalysed by riboflavin kinase / FMN adenylyltransferase: D3M96_08785.

C5 isoprenoid biosynthesis, non-mevalonate pathway (module M00096, partly present):
1. D-Glyceraldehyde 3-phosphate + Pyruvate <=> 1-Deoxy-D-xylulose 5-phosphate. Pyruvate + D-Glyceraldehyde 3-phosphate <=> 1-Deoxy-D-xylulose 5-phosphate + CO2 (R05636, EC 2.2.1.7). Catalysed by 1-deoxy-D-xylulose-5-phosphate synthase: D3M96_06735.
2. 1-Deoxy-D-xylulose 5-phosphate <=> 2-C-Methyl-D-erythritol 4-phosphate. 2-C-Methyl-D-erythritol 4-phosphate + NADP+ <=> 1-Deoxy-D-xylulose 5-phosphate + NADPH + H+ (R05688, EC 1.1.1.267). Catalysed by 1-deoxy-D-xylulose-5-phosphate reductoisomerase: D3M96_11060.
3. 2-C-Methyl-D-erythritol 4-phosphate <=> 4-(Cytidine 5'-diphospho)-2-C-methyl-D-erythritol. 2-C-Methyl-D-erythritol 4-phosphate + CTP <=> 4-(Cytidine 5'-diphospho)-2-C-methyl-D-erythritol + Diphosphate (R05633, EC 2.7.7.60). Catalysed by 2-C-methyl-D-erythritol 4-phosphate cytidylyltransferase: D3M96_13970.
4. 4-(Cytidine 5'-diphospho)-2-C-methyl-D-erythritol <=> 2-Phospho-4-(cytidine 5'-diphospho)-2-C-methyl-D-erythritol. 4-(Cytidine 5'-diphospho)-2-C-methyl-D-erythritol + ATP <=> 2-Phospho-4-(cytidine 5'-diphospho)-2-C-methyl-D-erythritol + ADP (R05634, EC 2.7.1.148). Catalysed by 4-diphosphocytidyl-2-C-methyl-D-erythritol kinase: D3M96_03815.
5. 2-Phospho-4-(cytidine 5'-diphospho)-2-C-methyl-D-erythritol <=> 2-C-Methyl-D-erythritol 2,4-cyclodiphosphate. 2-Phospho-4-(cytidine 5'-diphospho)-2-C-methyl-D-erythritol <=> 2-C-Methyl-D-erythritol 2,4-cyclodiphosphate + CMP (R05637, EC 4.6.1.12). Catalysed by 2-C-methyl-D-erythritol 2,4-cyclodiphosphate synthase: D3M96_13965.
6. 2-C-Methyl-D-erythritol 2,4-cyclodiphosphate <=> 1-Hydroxy-2-methyl-2-butenyl 4-diphosphate. 2-C-Methyl-D-erythritol 2,4-cyclodiphosphate + 2 Reduced ferredoxin <=> 1-Hydroxy-2-methyl-2-butenyl 4-diphosphate + H2O + 2 Oxidized ferredoxin (R08689, EC 1.17.7.1). Catalysed by (E)-4-hydroxy-3-methylbut-2-enyl-diphosphate synthase: D3M96_12420. Alternatively: 1-Hydroxy-2-methyl-2-butenyl 4-diphosphate + H2O + Oxidized flavodoxin <=> 2-C-Methyl-D-erythritol 2,4-cyclodiphosphate + Reduced flavodoxin (R10859, EC 1.17.7.3). Catalysed by (E)-4-hydroxy-3-methylbut-2-enyl-diphosphate synthase: D3M96_12420.
7. 1-Hydroxy-2-methyl-2-butenyl 4-diphosphate <=> Isopentenyl diphosphate. 1-Hydroxy-2-methyl-2-butenyl 4-diphosphate + 2 Reduced ferredoxin + 2 H+ <=> Isopentenyl diphosphate + 2 Oxidized ferredoxin + H2O (R05884, EC 1.17.7.4). Catalysed by 4-hydroxy-3-methylbut-2-en-1-yl diphosphate reductase: D3M96_13405.
8. Isopentenyl diphosphate <=> Dimethylallyl diphosphate. Reaction R01123.

Ubiquinone biosynthesis, O2-independent, prokaryotes, chorismate (+ polyprenyl-PP) => ubiquinol (module M00989, partly present):
1. Chorismate <=> 4-Hydroxybenzoate. Reaction R01302 (D3M96_11345), as in step 1 of module M00117.
2. 4-Hydroxybenzoate + all-trans-Polyprenyl diphosphate <=> 4-Hydroxy-3-polyprenylbenzoate. Reaction R05000 (D3M96_18925), as in step 2 of module M00117.
3. 4-Hydroxy-3-polyprenylbenzoate <=> 2-Polyprenylphenol. Reaction R04985 (D3M96_04390, D3M96_17830), as in step 3 of module M00117.
4. 2-Polyprenylphenol <=> 2-Polyprenyl-6-hydroxyphenol. 2-Polyprenylphenol + Prephenate + Acceptor <=> 2-Polyprenyl-6-hydroxyphenol + Phenylpyruvate + CO2 + Reduced acceptor (R13439, EC 1.97.1.15). Catalysed by 2-(all-trans-polyprenyl)phenol 6-hydroxylase (prephenate) UbiU: D3M96_01170; 2-(all-trans-polyprenyl)phenol 6-hydroxylase (prephenate) UbiV: D3M96_01175.
5. 2-Polyprenyl-6-hydroxyphenol <=> 2-Polyprenyl-6-methoxyphenol. Reaction R08769 (ubiG), as in step 5 of module M00117.
6. 2-Polyprenyl-6-methoxyphenol <=> 2-Methoxy-6-all-trans-polyprenyl-1,4-benzoquinol. 2-Polyprenyl-6-methoxyphenol + Prephenate + Acceptor <=> 2-Methoxy-6-all-trans-polyprenyl-1,4-benzoquinol + Phenylpyruvate + CO2 + Reduced acceptor (R13440, EC 1.97.1.15). Catalysed by 2-(all-trans-polyprenyl)phenol 6-hydroxylase (prephenate) UbiU: D3M96_01170; 2-(all-trans-polyprenyl)phenol 6-hydroxylase (prephenate) UbiV: D3M96_01175.
7. 2-Methoxy-6-all-trans-polyprenyl-1,4-benzoquinol <=> 5-Methoxy-2-methyl-3-(all-trans-polyprenyl)benzene-1,4-diol. Reaction R09737 (ubiE), as in step 7 of module M00117.
8. 5-Methoxy-2-methyl-3-(all-trans-polyprenyl)benzene-1,4-diol <=> 3-Demethylubiquinol. 5-Methoxy-2-methyl-3-(all-trans-polyprenyl)benzene-1,4-diol + Prephenate + Acceptor <=> 3-Demethylubiquinol + Phenylpyruvate + CO2 + Reduced acceptor (R13441, EC 1.97.1.15). Catalysed by 2-(all-trans-polyprenyl)phenol 6-hydroxylase (prephenate) UbiU: D3M96_01170; 2-(all-trans-polyprenyl)phenol 6-hydroxylase (prephenate) UbiV: D3M96_01175.
9. 3-Demethylubiquinol <=> Ubiquinol. Reaction R12657 (ubiG), as in step 9 of module M00117.

Pentose phosphate pathway (Pentose phosphate cycle) (module M00004, partly present):
1. beta-D-Glucose 6-phosphate <=> D-Glucono-1,5-lactone 6-phosphate. Reaction R02736 or R10907.
2. D-Glucono-1,5-lactone 6-phosphate <=> 6-Phospho-D-gluconate. Reaction R02035.
3. 6-Phospho-D-gluconate <=> D-Ribulose 5-phosphate. Reaction R01528 or R10221.
4. D-Ribulose 5-phosphate <=> D-Xylulose 5-phosphate. Reaction R01529 (D3M96_01235), as in step 4 of module M00007.
5. From the product of step 3: D-Ribulose 5-phosphate <=> D-Ribose 5-phosphate. Reaction R01056 (rpiA), as in step 5 of module M00007.
6. D-Ribose 5-phosphate + D-Xylulose 5-phosphate <=> Sedoheptulose 7-phosphate + D-Glyceraldehyde 3-phosphate. Reaction R01641 (tkt), as in step 3 of module M00007.
7. Sedoheptulose 7-phosphate + D-Glyceraldehyde 3-phosphate <=> D-Erythrose 4-phosphate + D-Fructose 6-phosphate. Reaction R08575 (tal), as in step 2 of module M00007.
8. D-Erythrose 4-phosphate + D-Xylulose 5-phosphate <=> D-Fructose 6-phosphate + D-Glyceraldehyde 3-phosphate. Reaction R01067 (tkt), as in step 1 of module M00007.
9. D-Fructose 6-phosphate <=> alpha-D-Glucose 6-phosphate. alpha-D-Glucose 6-phosphate <=> D-Fructose 6-phosphate (R13199, EC 5.3.1.9). Catalysed by glucose-6-phosphate isomerase: D3M96_18160.
10. alpha-D-Glucose 6-phosphate <=> beta-D-Glucose 6-phosphate (R02739, EC 5.3.1.9). Catalysed by glucose-6-phosphate isomerase: D3M96_18160.

Phenylacetate degradation, phenylaxetate => acetyl-CoA/succinyl-CoA (module M00878, partly present):
1. Phenylacetic acid <=> Phenylacetyl-CoA. ATP + Phenylacetic acid + CoA <=> AMP + Diphosphate + Phenylacetyl-CoA (R02539, EC 6.2.1.30). Catalysed by phenylacetate-CoA ligase: paaF (D3M96_12670).
2. Phenylacetyl-CoA <=> 2-(1,2-Epoxy-1,2-dihydrophenyl)acetyl-CoA. Phenylacetyl-CoA + Oxygen + NADPH + H+ <=> 2-(1,2-Epoxy-1,2-dihydrophenyl)acetyl-CoA + H2O + NADP+ (R09838, EC 1.14.13.149). Catalysed by ring-1,2-phenylacetyl-CoA epoxidase subunit PaaA: D3M96_12710; ring-1,2-phenylacetyl-CoA epoxidase subunit PaaC: paaI (D3M96_12700); ring-1,2-phenylacetyl-CoA epoxidase subunit PaaD: paaJ (D3M96_12695); ring-1,2-phenylacetyl-CoA epoxidase subunit PaaE: paaK (D3M96_12690).
3. 2-(1,2-Epoxy-1,2-dihydrophenyl)acetyl-CoA <=> 2-Oxepin-2(3H)-ylideneacetyl-CoA (R09837, EC 5.3.3.18). Catalysed by 2-(1,2-epoxy-1,2-dihydrophenyl)acetyl-CoA isomerase: D3M96_12680.
4. 2-Oxepin-2(3H)-ylideneacetyl-CoA <=> 3-Oxo-5,6-dehydrosuberyl-CoA semialdehyde. Reaction R09836.
5. 3-Oxo-5,6-dehydrosuberyl-CoA semialdehyde <=> 3-Oxo-5,6-dehydrosuberyl-CoA. Reaction R09820.
6. 3-Oxo-5,6-dehydrosuberyl-CoA <=> 5-Carboxy-2-pentenoyl-CoA. 3-Oxo-5,6-dehydrosuberyl-CoA + CoA <=> 5-Carboxy-2-pentenoyl-CoA + Acetyl-CoA (R09839, EC 2.3.1.223). Catalysed by 2-(1,2-epoxy-1,2-dihydrophenyl)acetyl-CoA isomerase: D3M96_12680.
7. 5-Carboxy-2-pentenoyl-CoA <=> (3S)-3-Hydroxyadipyl-CoA. 5-Carboxy-2-pentenoyl-CoA + H2O <=> (3S)-3-Hydroxyadipyl-CoA (R06942, EC 4.2.1.17). Catalysed by enoyl-CoA hydratase: D3M96_17810; 3-hydroxyacyl-CoA dehydrogenase / enoyl-CoA hydratase / 3-hydroxybutyryl-CoA epimerase: D3M96_19410.
8. (3S)-3-Hydroxyadipyl-CoA <=> 3-Oxoadipyl-CoA. (3S)-3-Hydroxyadipyl-CoA + NAD+ <=> 3-Oxoadipyl-CoA + NADH + H+ (R06941, EC 1.1.1.157, 1.1.1.35). Catalysed by 3-hydroxybutyryl-CoA dehydrogenase: D3M96_01370, D3M96_01650; 3-hydroxyacyl-CoA dehydrogenase / enoyl-CoA hydratase / 3-hydroxybutyryl-CoA epimerase: D3M96_19410.
9. 3-Oxoadipyl-CoA <=> Succinyl-CoA. Succinyl-CoA + Acetyl-CoA <=> CoA + 3-Oxoadipyl-CoA (R00829, EC 2.3.1.16). Catalysed by acetyl-CoA acyltransferase: D3M96_18325.

Methylcitrate cycle (module M00982, partly present):
1. Oxaloacetate + Propanoyl-CoA <=> 2-Methylcitrate. 2-Methylcitrate + CoA <=> Propanoyl-CoA + Oxaloacetate + H2O (R00931, EC 2.3.3.5). Catalysed by 2-methylcitrate synthase: D3M96_06420.
2. 2-Methylcitrate <=> 2-Methyl-trans-aconitate. Reaction R11263.
3. 2-Methyl-trans-aconitate <=> (Z)-But-2-ene-1,2,3-tricarboxylate (R11264, EC 5.3.3.-). Catalysed by 2-methylaconitate isomerase: D3M96_08250.
4. (Z)-But-2-ene-1,2,3-tricarboxylate <=> (2S,3R)-3-Hydroxybutane-1,2,3-tricarboxylate. (2S,3R)-3-Hydroxybutane-1,2,3-tricarboxylate <=> (Z)-But-2-ene-1,2,3-tricarboxylate + H2O (R04425, EC 4.2.1.99). Catalysed by aconitate hydratase 2 / 2-methylisocitrate dehydratase: acnB; aconitate hydratase A / 2-methylisocitrate dehydratase: acnA.
5. (2S,3R)-3-Hydroxybutane-1,2,3-tricarboxylate <=> Succinate. (2S,3R)-3-Hydroxybutane-1,2,3-tricarboxylate <=> Pyruvate + Succinate (R00409, EC 4.1.3.30). Catalysed by isocitrate/methylisocitrate lyase: D3M96_12630; methylisocitrate lyase: D3M96_06425.
6. Succinate <=> Fumarate. Reaction R02164 (D3M96_06465, D3M96_06470, sdhC, sdhD), as in step 8 of module M00009.
7. Fumarate <=> (S)-Malate. Reaction R01082 (D3M96_04905, fumC), as in step 9 of module M00009.
8. (S)-Malate <=> Oxaloacetate. Reaction R00342 (D3M96_06445), as in step 10 of module M00009.

Formaldehyde assimilation, serine pathway (module M00346, partly present):
1. Glycine <=> L-Serine. 5,10-Methylenetetrahydrofolate + Glycine + H2O <=> Tetrahydrofolate + L-Serine (R00945, EC 2.1.2.1). Catalysed by glycine hydroxymethyltransferase: D3M96_14935, D3M96_14950, D3M96_16605.
2. L-Serine <=> Hydroxypyruvate. Reaction R00588.
3. Hydroxypyruvate <=> D-Glycerate. D-Glycerate + NAD+ <=> Hydroxypyruvate + NADH + H+ (R01388, EC 1.1.1.29, 1.1.1.81). Catalysed by glycerate dehydrogenase: D3M96_10665; glyoxylate/hydroxypyruvate reductase: D3M96_13325.
4. D-Glycerate <=> 2-Phospho-D-glycerate. D-Glycerate + ATP <=> 2-Phospho-D-glycerate + ADP (R08572, EC 2.7.1.165). Catalysed by glycerate 2-kinase: D3M96_03665.
5. 2-Phospho-D-glycerate <=> Phosphoenolpyruvate. Reaction R00658 (D3M96_13520), as in step 5 of module M00002.
6. Phosphoenolpyruvate <=> Oxaloacetate. Reaction R00345 (D3M96_01950), as in step 3 of module M00173.
7. Oxaloacetate <=> (S)-Malate. Reaction R00342 (D3M96_06445), as in step 10 of module M00009.
8. (S)-Malate <=> L-Malyl-CoA. Reaction R01256.
9. L-Malyl-CoA <=> Glyoxylate. Reaction R00473.
10. Glyoxylate <=> Glycine. Reaction R00588.

De novo pyrimidine biosynthesis, glutamine (+ PRPP) => UMP (module M00051, partly present):
1. L-Glutamine <=> Carbamoyl phosphate. 2 ATP + L-Glutamine + HCO3- + H2O <=> 2 ADP + Orthophosphate + L-Glutamate + Carbamoyl phosphate (R00575, EC 6.3.5.5). Catalysed by carbamoyl-phosphate synthase large subunit: D3M96_05200; carbamoyl-phosphate synthase small subunit: D3M96_05195.
2. Carbamoyl phosphate <=> N-Carbamoyl-L-aspartate. Carbamoyl phosphate + L-Aspartate <=> Orthophosphate + N-Carbamoyl-L-aspartate (R01397, EC 2.1.3.2). Catalysed by aspartate carbamoyltransferase catalytic subunit: D3M96_11885.
3. N-Carbamoyl-L-aspartate <=> (S)-Dihydroorotate. (S)-Dihydroorotate + H2O <=> N-Carbamoyl-L-aspartate (R01993, EC 3.5.2.3). Catalysed by dihydroorotase: D3M96_09220, D3M96_15330.
4. (S)-Dihydroorotate <=> Orotate. (S)-Dihydroorotate + Quinone <=> Orotate + Hydroquinone (R01868, EC 1.3.5.2). Catalysed by dihydroorotate dehydrogenase: D3M96_15210.
5. Orotate + 5-Phospho-alpha-D-ribose 1-diphosphate <=> Orotidine 5'-phosphate. Orotidine 5'-phosphate + Diphosphate <=> Orotate + 5-Phospho-alpha-D-ribose 1-diphosphate (R01870, EC 2.4.2.10). Catalysed by orotate phosphoribosyltransferase: D3M96_17035.
6. Orotidine 5'-phosphate <=> UMP. Orotidine 5'-phosphate <=> UMP + CO2 (R00965, EC 4.1.1.23). Catalysed by orotidine-5'-phosphate decarboxylase: pyrF (D3M96_15765).

Leucine degradation, leucine => acetoacetate + acetyl-CoA (module M00036, partly present):
1. L-Leucine <=> 4-Methyl-2-oxopentanoate. L-Leucine + 2-Oxoglutarate <=> 4-Methyl-2-oxopentanoate + L-Glutamate (R01090, EC 2.6.1.42). Catalysed by branched-chain amino acid aminotransferase: D3M96_01455.
2. 4-Methyl-2-oxopentanoate + Enzyme N6-(lipoyl)lysine => [Dihydrolipoyllysine-residue (2-methylpropanoyl)transferase] S-(3-methylbutanoyl)dihydrolipoyllysine. Reaction R07601 then R07602.
3. [Dihydrolipoyllysine-residue (2-methylpropanoyl)transferase] S-(3-methylbutanoyl)dihydrolipoyllysine <=> 3-Methylbutanoyl-CoA + Enzyme N6-(dihydrolipoyl)lysine. Reaction R04097.
4. Enzyme N6-(dihydrolipoyl)lysine <=> Enzyme N6-(lipoyl)lysine. Reaction R07618 (lpdA, D3M96_11195), as in step 6 of module M00009.
5. From the product of step 3: 3-Methylbutanoyl-CoA <=> 3-Methylcrotonyl-CoA. 3-Methylbutanoyl-CoA + FAD <=> 3-Methylcrotonyl-CoA + FADH2 (R04095, EC 1.3.8.4, 1.3.8.7). Catalysed by acyl-CoA dehydrogenase: D3M96_02000, D3M96_09385; isovaleryl-CoA dehydrogenase: D3M96_00580.
6. 3-Methylcrotonyl-CoA <=> 3-Methylglutaconyl-CoA. ATP + 3-Methylcrotonyl-CoA + HCO3- <=> ADP + Orthophosphate + 3-Methylglutaconyl-CoA (R04138, EC 6.4.1.4). Catalysed by 3-methylcrotonyl-CoA carboxylase alpha subunit: D3M96_00560; 3-methylcrotonyl-CoA carboxylase beta subunit: D3M96_00565.
7. 3-Methylglutaconyl-CoA <=> (S)-3-Hydroxy-3-methylglutaryl-CoA. (S)-3-Hydroxy-3-methylglutaryl-CoA <=> 3-Methylglutaconyl-CoA + H2O (R02085, EC 4.2.1.18). Catalysed by methylglutaconyl-CoA hydratase: D3M96_16245.
8. (S)-3-Hydroxy-3-methylglutaryl-CoA <=> Acetoacetate. (S)-3-Hydroxy-3-methylglutaryl-CoA <=> Acetyl-CoA + Acetoacetate (R01360, EC 4.1.3.4). Catalysed by hydroxymethylglutaryl-CoA lyase: D3M96_00995.

Pyridoxal phosphate biosynthesis, erythrose-4P => pyridoxal-P (module M00124, partly present):
1. D-Erythrose 4-phosphate <=> 4-Phospho-D-erythronate. D-Erythrose 4-phosphate + NAD+ + H2O <=> 4-Phospho-D-erythronate + NADH + H+ (R01825, EC 1.2.1.72). Catalysed by D-erythrose 4-phosphate dehydrogenase: gapA (D3M96_10675).
2. 4-Phospho-D-erythronate <=> 2-Oxo-3-hydroxy-4-phosphobutanoate. Reaction R04210.
3. 2-Oxo-3-hydroxy-4-phosphobutanoate <=> O-Phospho-4-hydroxy-L-threonine. O-Phospho-4-hydroxy-L-threonine + 2-Oxoglutarate <=> 2-Oxo-3-hydroxy-4-phosphobutanoate + L-Glutamate (R05085, EC 2.6.1.52). Catalysed by phosphoserine aminotransferase: D3M96_12840, D3M96_14940.
4. O-Phospho-4-hydroxy-L-threonine <=> 2-Amino-3-oxo-4-phosphonooxybutyrate. O-Phospho-4-hydroxy-L-threonine + NAD+ <=> 2-Amino-3-oxo-4-phosphonooxybutyrate + NADH + H+ (R05681, EC 1.1.1.262). Catalysed by 4-hydroxythreonine-4-phosphate dehydrogenase: pdxA (D3M96_06775).
5. 2-Amino-3-oxo-4-phosphonooxybutyrate <=> 3-Amino-2-oxopropyl phosphate. 2-Amino-3-oxo-4-phosphonooxybutyrate <=> 3-Amino-2-oxopropyl phosphate + CO2 (R07406, EC 1.1.1.262). Catalysed by 4-hydroxythreonine-4-phosphate dehydrogenase: pdxA.
6. 3-Amino-2-oxopropyl phosphate <=> Pyridoxine phosphate. 3-Amino-2-oxopropyl phosphate + 1-Deoxy-D-xylulose 5-phosphate <=> Pyridoxine phosphate + Orthophosphate + 2 H2O (R05838, EC 2.6.99.2). Catalysed by pyridoxine 5-phosphate synthase: D3M96_11210.
7. Pyridoxine phosphate <=> Pyridoxal phosphate. Pyridoxine phosphate + Oxygen <=> Hydrogen peroxide + Pyridoxal phosphate (R00278, EC 1.4.3.5). Catalysed by pyridoxamine 5'-phosphate oxidase: pdxH (D3M96_04535).

NAD biosynthesis, tryptophan => quinolinate => NAD (module M00912, partly present):
1. L-Tryptophan <=> L-Formylkynurenine. L-Tryptophan + Oxygen <=> L-Formylkynurenine (R00678, EC 1.13.11.11). Catalysed by tryptophan 2,3-dioxygenase: kynA (D3M96_18575).
2. L-Formylkynurenine <=> L-Kynurenine. L-Formylkynurenine + H2O <=> Formate + L-Kynurenine (R01959, EC 3.5.1.9). Catalysed by arylformamidase: D3M96_10485, D3M96_18580.
3. L-Kynurenine <=> 3-Hydroxy-L-kynurenine. Reaction R01960.
4. 3-Hydroxy-L-kynurenine <=> 3-Hydroxyanthranilate. 3-Hydroxy-L-kynurenine + H2O <=> 3-Hydroxyanthranilate + L-Alanine (R02668, EC 3.7.1.3). Catalysed by kynureninase: kynU (D3M96_02255), D3M96_08330.
5. 3-Hydroxyanthranilate <=> 2-Amino-3-carboxymuconate semialdehyde. Reaction R02665.
6. 2-Amino-3-carboxymuconate semialdehyde <=> Quinolinate. Quinolinate + H2O <=> 2-Amino-3-carboxymuconate semialdehyde (R04293). Non-enzymatic.
7. Quinolinate <=> Nicotinate D-ribonucleotide. Reaction R03348 (D3M96_07630), as in step 3 of module M00115.
8. Nicotinate D-ribonucleotide <=> Deamino-NAD+. Reaction R03005 (nadD), as in step 4 of module M00115.
9. Deamino-NAD+ <=> NAD+. Reaction R00189 (D3M96_01990), as in step 5 of module M00115.

PreQ1 biosynthesis, GTP => 7-Aminomethyl-7-deazaguanine (module M00988, partly present):
1. GTP <=> Formamidopyrimidine nucleoside triphosphate. Reaction R00428 (D3M96_06740, D3M96_09205), as in step 1 of module M00126.
2. Formamidopyrimidine nucleoside triphosphate <=> 2,5-Diaminopyrimidine nucleoside triphosphate. Reaction R05046 (D3M96_06740, D3M96_09205), as in step 2 of module M00126.
3. 2,5-Diaminopyrimidine nucleoside triphosphate <=> 2,5-Diamino-6-(5'-triphosphoryl-3',4'-trihydroxy-2'-oxopentyl)-amino-4-oxopyrimidine. Reaction R05048 (D3M96_06740, D3M96_09205), as in step 3 of module M00126.
4. 2,5-Diamino-6-(5'-triphosphoryl-3',4'-trihydroxy-2'-oxopentyl)-amino-4-oxopyrimidine <=> 7,8-Dihydroneopterin 3'-triphosphate. Reaction R04639 (D3M96_06740, D3M96_09205), as in step 4 of module M00126.
5. 7,8-Dihydroneopterin 3'-triphosphate <=> 6-Carboxy-5,6,7,8-tetrahydropterin. Reaction R09959.
6. 6-Carboxy-5,6,7,8-tetrahydropterin <=> 7-Carboxy-7-carbaguanine. Reaction R10002.
7. 7-Carboxy-7-carbaguanine <=> 7-Cyano-7-carbaguanine. 2 ATP + Ammonia + 7-Carboxy-7-carbaguanine <=> 2 AMP + 2 Diphosphate + 7-Cyano-7-carbaguanine (R09978, EC 6.3.4.20). Catalysed by 7-cyano-7-deazaguanine synthase: queC (D3M96_14930).
